A KEGG organism pathway
Organism: Streptomyces malaysiensis subsp. malaysiensis CGMCC0516 (Prokaryotes > Bacteria > Actinomycetota > Streptomyces)
Projected from a reference pathway through KEGG orthologs, so not all of it need apply to this organism.
Only part of this genome's gene assignments is listed here.

Reaction sequence 1:
Step 1: Acetyl-[acyl-carrier protein] + Malonyl-[acyl-carrier protein] => Acetoacetyl-[acp]. Acetyl-[acyl-carrier protein] + Malonyl-[acyl-carrier protein] <=> Acetoacetyl-[acp] + CO2 + Acyl-carrier protein (R04355, EC 2.3.1.179). Catalysed by 3-oxoacyl-[acyl-carrier-protein] synthase II: BV401_15300, BV401_18175, BV401_18200, BV401_18205, BV401_18215, BV401_18220, BV401_18225, BV401_32920, BV401_32930.
Step 2: Acetoacetyl-[acp] <=> (3R)-3-Hydroxybutanoyl-[acyl-carrier protein]. (3R)-3-Hydroxybutanoyl-[acyl-carrier protein] + NADP+ <=> Acetoacetyl-[acp] + NADPH + H+ (R04533, EC 1.1.1.100). Catalysed by 3-oxoacyl-[acyl-carrier protein] reductase: BV401_00610, BV401_02785, BV401_05490, BV401_06540, BV401_06990, BV401_09875, BV401_12295, BV401_12430, BV401_17100, BV401_17475, BV401_17990, BV401_18150, BV401_27220, BV401_32965, BV401_39375.
Step 3: (3R)-3-Hydroxybutanoyl-[acyl-carrier protein] <=> But-2-enoyl-[acyl-carrier protein]. (3R)-3-Hydroxybutanoyl-[acyl-carrier protein] <=> But-2-enoyl-[acyl-carrier protein] + H2O (R04428, EC 4.2.1.59). Catalysed by 3-hydroxyacyl-[acyl-carrier-protein] dehydratase: BV401_18155, BV401_18160, BV401_32955, BV401_32960.
Step 4: But-2-enoyl-[acyl-carrier protein] <=> Butyryl-[acp]. Butyryl-[acp] + NAD+ <=> But-2-enoyl-[acyl-carrier protein] + NADH + H+ (R04429, EC 1.3.1.9). Catalysed by enoyl-[acyl-carrier protein] reductase II: BV401_07990. Alternatively: Butyryl-[acp] + NADP+ <=> But-2-enoyl-[acyl-carrier protein] + NADPH + H+ (R04430, EC 1.3.1.104). Catalysed by enoyl-[acyl-carrier protein] reductase III: BV401_18195.
Step 5: Butyryl-[acp] + Malonyl-[acyl-carrier protein] => 3-Oxohexanoyl-[acp]. Butyryl-[acp] + Malonyl-[acyl-carrier protein] <=> 3-Oxohexanoyl-[acp] + CO2 + Acyl-carrier protein (R04952, EC 2.3.1.179). Catalysed by 3-oxoacyl-[acyl-carrier-protein] synthase II: BV401_15300, BV401_18175, BV401_18200, BV401_18205, BV401_18215, BV401_18220, BV401_18225, BV401_32920, BV401_32930.
Step 6: 3-Oxohexanoyl-[acp] <=> (3R)-3-Hydroxyhexanoyl-[acyl-carrier protein]. (3R)-3-Hydroxyhexanoyl-[acyl-carrier protein] + NADP+ <=> 3-Oxohexanoyl-[acp] + NADPH + H+ (R04953, EC 1.1.1.100). Catalysed by 3-oxoacyl-[acyl-carrier protein] reductase: BV401_00610, BV401_02785, BV401_05490, BV401_06540, BV401_06990, BV401_09875, BV401_12295, BV401_12430, BV401_17100, BV401_17475, BV401_17990, BV401_18150, BV401_27220, BV401_32965, BV401_39375.
Step 7: (3R)-3-Hydroxyhexanoyl-[acyl-carrier protein] <=> trans-Hex-2-enoyl-[acp]. (3R)-3-Hydroxyhexanoyl-[acyl-carrier protein] <=> trans-Hex-2-enoyl-[acp] + H2O (R04954, EC 4.2.1.59). Catalysed by 3-hydroxyacyl-[acyl-carrier-protein] dehydratase: BV401_18155, BV401_18160, BV401_32955, BV401_32960.
Step 8: trans-Hex-2-enoyl-[acp] <=> Hexanoyl-[acp]. Hexanoyl-[acp] + NAD+ <=> trans-Hex-2-enoyl-[acp] + NADH + H+ (R04955, EC 1.3.1.9). Catalysed by enoyl-[acyl-carrier protein] reductase II: BV401_07990. Alternatively: Hexanoyl-[acp] + NADP+ <=> trans-Hex-2-enoyl-[acp] + NADPH + H+ (R04956, EC 1.3.1.104). Catalysed by enoyl-[acyl-carrier protein] reductase III: BV401_18195.
Step 9: Hexanoyl-[acp] + Malonyl-[acyl-carrier protein] => 3-Oxooctanoyl-[acp]. Hexanoyl-[acp] + Malonyl-[acyl-carrier protein] <=> 3-Oxooctanoyl-[acp] + CO2 + Acyl-carrier protein (R04957, EC 2.3.1.179). Catalysed by 3-oxoacyl-[acyl-carrier-protein] synthase II: BV401_15300, BV401_18175, BV401_18200, BV401_18205, BV401_18215, BV401_18220, BV401_18225, BV401_32920, BV401_32930.
Step 10: 3-Oxooctanoyl-[acp] <=> (3R)-3-Hydroxyoctanoyl-[acyl-carrier protein]. (3R)-3-Hydroxyoctanoyl-[acyl-carrier protein] + NADP+ <=> 3-Oxooctanoyl-[acp] + NADPH + H+ (R04536, EC 1.1.1.100). Catalysed by 3-oxoacyl-[acyl-carrier protein] reductase: BV401_00610, BV401_02785, BV401_05490, BV401_06540, BV401_06990, BV401_09875, BV401_12295, BV401_12430, BV401_17100, BV401_17475, BV401_17990, BV401_18150, BV401_27220, BV401_32965, BV401_39375.
Step 11: (3R)-3-Hydroxyoctanoyl-[acyl-carrier protein] <=> trans-Oct-2-enoyl-[acp]. (3R)-3-Hydroxyoctanoyl-[acyl-carrier protein] <=> trans-Oct-2-enoyl-[acp] + H2O (R04537, EC 4.2.1.59). Catalysed by 3-hydroxyacyl-[acyl-carrier-protein] dehydratase: BV401_18155, BV401_18160, BV401_32955, BV401_32960.
Step 12: trans-Oct-2-enoyl-[acp] <=> Octanoyl-[acp]. Octanoyl-[acp] + NAD+ <=> trans-Oct-2-enoyl-[acp] + NADH + H+ (R04958, EC 1.3.1.9). Catalysed by enoyl-[acyl-carrier protein] reductase II: BV401_07990. Alternatively: Octanoyl-[acp] + NADP+ <=> trans-Oct-2-enoyl-[acp] + NADPH + H+ (R04959, EC 1.3.1.104). Catalysed by enoyl-[acyl-carrier protein] reductase III: BV401_18195.
Step 13: Octanoyl-[acp] + Malonyl-[acyl-carrier protein] => 3-Oxodecanoyl-[acp]. Octanoyl-[acp] + Malonyl-[acyl-carrier protein] <=> 3-Oxodecanoyl-[acp] + CO2 + Acyl-carrier protein (R04960, EC 2.3.1.179). Catalysed by 3-oxoacyl-[acyl-carrier-protein] synthase II: BV401_15300, BV401_18175, BV401_18200, BV401_18205, BV401_18215, BV401_18220, BV401_18225, BV401_32920, BV401_32930.
Step 14: 3-Oxodecanoyl-[acp] <=> (3R)-3-Hydroxydecanoyl-[acyl-carrier protein]. (3R)-3-Hydroxydecanoyl-[acyl-carrier protein] + NADP+ <=> 3-Oxodecanoyl-[acp] + NADPH (R04534, EC 1.1.1.100). Catalysed by 3-oxoacyl-[acyl-carrier protein] reductase: BV401_00610, BV401_02785, BV401_05490, BV401_06540, BV401_06990, BV401_09875, BV401_12295, BV401_12430, BV401_17100, BV401_17475, BV401_17990, BV401_18150, BV401_27220, BV401_32965, BV401_39375.
Step 15: (3R)-3-Hydroxydecanoyl-[acyl-carrier protein] <=> trans-Dec-2-enoyl-[acp]. (3R)-3-Hydroxydecanoyl-[acyl-carrier protein] <=> trans-Dec-2-enoyl-[acp] + H2O (R04535, EC 4.2.1.59). Catalysed by 3-hydroxyacyl-[acyl-carrier-protein] dehydratase: BV401_18155, BV401_18160, BV401_32955, BV401_32960.
Step 16: trans-Dec-2-enoyl-[acp] <=> Decanoyl-[acp]. Decanoyl-[acp] + NAD+ <=> trans-Dec-2-enoyl-[acp] + NADH + H+ (R04961, EC 1.3.1.9). Catalysed by enoyl-[acyl-carrier protein] reductase II: BV401_07990. Alternatively: Decanoyl-[acp] + NADP+ <=> trans-Dec-2-enoyl-[acp] + NADPH + H+ (R04962, EC 1.3.1.104). Catalysed by enoyl-[acyl-carrier protein] reductase III: BV401_18195.
Step 17: Decanoyl-[acp] + Malonyl-[acyl-carrier protein] => 3-Oxododecanoyl-[acp]. Decanoyl-[acp] + Malonyl-[acyl-carrier protein] <=> 3-Oxododecanoyl-[acp] + CO2 + Acyl-carrier protein (R04963, EC 2.3.1.179). Catalysed by 3-oxoacyl-[acyl-carrier-protein] synthase II: BV401_15300, BV401_18175, BV401_18200, BV401_18205, BV401_18215, BV401_18220, BV401_18225, BV401_32920, BV401_32930.
Step 18: 3-Oxododecanoyl-[acp] <=> (3R)-3-Hydroxydodecanoyl-[acyl-carrier protein]. (3R)-3-Hydroxydodecanoyl-[acyl-carrier protein] + NADP+ <=> 3-Oxododecanoyl-[acp] + NADPH + H+ (R04964, EC 1.1.1.100). Catalysed by 3-oxoacyl-[acyl-carrier protein] reductase: BV401_00610, BV401_02785, BV401_05490, BV401_06540, BV401_06990, BV401_09875, BV401_12295, BV401_12430, BV401_17100, BV401_17475, BV401_17990, BV401_18150, BV401_27220, BV401_32965, BV401_39375.
Step 19: (3R)-3-Hydroxydodecanoyl-[acyl-carrier protein] <=> trans-Dodec-2-enoyl-[acp]. (3R)-3-Hydroxydodecanoyl-[acyl-carrier protein] <=> trans-Dodec-2-enoyl-[acp] + H2O (R04965, EC 4.2.1.59). Catalysed by 3-hydroxyacyl-[acyl-carrier-protein] dehydratase: BV401_18155, BV401_18160, BV401_32955, BV401_32960.
Step 20: trans-Dodec-2-enoyl-[acp] <=> Dodecanoyl-[acyl-carrier protein]. Dodecanoyl-[acyl-carrier protein] + NAD+ <=> trans-Dodec-2-enoyl-[acp] + NADH + H+ (R04724, EC 1.3.1.9). Catalysed by enoyl-[acyl-carrier protein] reductase II: BV401_07990. Alternatively: Dodecanoyl-[acyl-carrier protein] + NADP+ <=> trans-Dodec-2-enoyl-[acp] + NADPH + H+ (R04725, EC 1.3.1.104). Catalysed by enoyl-[acyl-carrier protein] reductase III: BV401_18195.
Step 21: Dodecanoyl-[acyl-carrier protein] + Malonyl-[acyl-carrier protein] => 3-Oxotetradecanoyl-[acp]. Dodecanoyl-[acyl-carrier protein] + Malonyl-[acyl-carrier protein] <=> 3-Oxotetradecanoyl-[acp] + CO2 + Acyl-carrier protein (R04726, EC 2.3.1.179). Catalysed by 3-oxoacyl-[acyl-carrier-protein] synthase II: BV401_15300, BV401_18175, BV401_18200, BV401_18205, BV401_18215, BV401_18220, BV401_18225, BV401_32920, BV401_32930.
Step 22: 3-Oxotetradecanoyl-[acp] <=> (3R)-3-Hydroxytetradecanoyl-[acyl-carrier protein]. (3R)-3-Hydroxytetradecanoyl-[acyl-carrier protein] + NADP+ <=> 3-Oxotetradecanoyl-[acp] + NADPH + H+ (R04566, EC 1.1.1.100). Catalysed by 3-oxoacyl-[acyl-carrier protein] reductase: BV401_00610, BV401_02785, BV401_05490, BV401_06540, BV401_06990, BV401_09875, BV401_12295, BV401_12430, BV401_17100, BV401_17475, BV401_17990, BV401_18150, BV401_27220, BV401_32965, BV401_39375.
Step 23: (3R)-3-Hydroxytetradecanoyl-[acyl-carrier protein] <=> trans-Tetradec-2-enoyl-[acp]. (3R)-3-Hydroxytetradecanoyl-[acyl-carrier protein] <=> trans-Tetradec-2-enoyl-[acp] + H2O (R04568, EC 4.2.1.59). Catalysed by 3-hydroxyacyl-[acyl-carrier-protein] dehydratase: BV401_18155, BV401_18160, BV401_32955, BV401_32960.
Step 24: trans-Tetradec-2-enoyl-[acp] <=> Tetradecanoyl-[acp]. Tetradecanoyl-[acp] + NAD+ <=> trans-Tetradec-2-enoyl-[acp] + NADH + H+ (R04966, EC 1.3.1.9). Catalysed by enoyl-[acyl-carrier protein] reductase II: BV401_07990. Alternatively: Tetradecanoyl-[acp] + NADP+ <=> trans-Tetradec-2-enoyl-[acp] + NADPH + H+ (R04967, EC 1.3.1.104). Catalysed by enoyl-[acyl-carrier protein] reductase III: BV401_18195.
Step 25: Tetradecanoyl-[acp] + Malonyl-[acyl-carrier protein] => 3-Oxohexadecanoyl-[acp]. Tetradecanoyl-[acp] + Malonyl-[acyl-carrier protein] <=> 3-Oxohexadecanoyl-[acp] + CO2 + Acyl-carrier protein (R04968, EC 2.3.1.179). Catalysed by 3-oxoacyl-[acyl-carrier-protein] synthase II: BV401_15300, BV401_18175, BV401_18200, BV401_18205, BV401_18215, BV401_18220, BV401_18225, BV401_32920, BV401_32930.
Step 26: 3-Oxohexadecanoyl-[acp] <=> (3R)-3-Hydroxypalmitoyl-[acyl-carrier protein]. (3R)-3-Hydroxypalmitoyl-[acyl-carrier protein] + NADP+ <=> 3-Oxohexadecanoyl-[acp] + NADPH + H+ (R04543, EC 1.1.1.100). Catalysed by 3-oxoacyl-[acyl-carrier protein] reductase: BV401_00610, BV401_02785, BV401_05490, BV401_06540, BV401_06990, BV401_09875, BV401_12295, BV401_12430, BV401_17100, BV401_17475, BV401_17990, BV401_18150, BV401_27220, BV401_32965, BV401_39375.
Step 27: (3R)-3-Hydroxypalmitoyl-[acyl-carrier protein] <=> trans-Hexadec-2-enoyl-[acp]. (3R)-3-Hydroxypalmitoyl-[acyl-carrier protein] <=> trans-Hexadec-2-enoyl-[acp] + H2O (R04544, EC 4.2.1.59). Catalysed by 3-hydroxyacyl-[acyl-carrier-protein] dehydratase: BV401_18155, BV401_18160, BV401_32955, BV401_32960.
Step 28: trans-Hexadec-2-enoyl-[acp] <=> Hexadecanoyl-[acp]. Hexadecanoyl-[acp] + NAD+ <=> trans-Hexadec-2-enoyl-[acp] + NADH + H+ (R04969, EC 1.3.1.9). Catalysed by enoyl-[acyl-carrier protein] reductase II: BV401_07990. Alternatively: Hexadecanoyl-[acp] + NADP+ <=> trans-Hexadec-2-enoyl-[acp] + NADPH + H+ (R04970, EC 1.3.1.104). Catalysed by enoyl-[acyl-carrier protein] reductase III: BV401_18195.

Reaction sequence 2 (genes listed for only part of it):
Step 1: Acetyl-CoA <=> Malonyl-CoA. ATP + Acetyl-CoA + HCO3- <=> ADP + Orthophosphate + Malonyl-CoA (R00742, EC 6.4.1.2). Catalysed by acetyl-CoA/propionyl-CoA/long-chain acyl-CoA carboxylase, biotin carboxylase, biotin carboxyl carrier protein: BV401_10285, BV401_18135, BV401_19675.
Step 2: Malonyl-CoA => Malonyl-[acyl-carrier protein]. Malonyl-CoA + Acyl-carrier protein <=> CoA + Malonyl-[acyl-carrier protein] (R01626, EC 2.3.1.39). Catalysed by [acyl-carrier-protein] S-malonyltransferase: BV401_00065, BV401_01015, BV401_05360, BV401_06385, BV401_15285, BV401_17080, BV401_18170.
Step 3: From the substrate of step 1: Acetyl-CoA => Acetyl-[acyl-carrier protein]. Reaction R01624.
Step 4: Acetyl-[acyl-carrier protein] + Malonyl-[acyl-carrier protein] => Acetoacetyl-[acp]. Reaction R04355 (BV401_15300, BV401_18175, BV401_18200, BV401_18205, BV401_18215, BV401_18220, BV401_18225, BV401_32920, BV401_32930), as in step 1 of reaction sequence 1.
- Alternative to steps 3-4: Acetyl-CoA + Malonyl-[acyl-carrier protein] => Acetoacetyl-[acp]. Acetyl-CoA + Malonyl-[acyl-carrier protein] <=> Acetoacetyl-[acp] + CoA + CO2 (R10707, EC 2.3.1.180). Catalysed by 3-oxoacyl-[acyl-carrier-protein] synthase III: BV401_09645, BV401_15290, BV401_29905, BV401_33060.

Further reactions:
- Hexadecanoic acid => Palmitoyl-CoA. ATP + Hexadecanoic acid + CoA <=> AMP + Palmitoyl-CoA + Diphosphate (R01280, EC 6.2.1.3). Catalysed by long-chain-fatty-acid---CoA ligase: BV401_00480, BV401_05375, BV401_07435, BV401_07480, BV401_10050, BV401_10370, BV401_11500, BV401_13800, BV401_16370, BV401_17060, BV401_28550.
- Acyl-[acyl-carrier protein] + Malonyl-[acyl-carrier protein] => 3-Oxoacyl-[acyl-carrier protein]. Acyl-[acyl-carrier protein] + Malonyl-[acyl-carrier protein] <=> 3-Oxoacyl-[acyl-carrier protein] + CO2 + Acyl-carrier protein (R02768, EC 2.3.1.179). Catalysed by 3-oxoacyl-[acyl-carrier-protein] synthase II: BV401_15300, BV401_18175, BV401_18200, BV401_18205, BV401_18215, BV401_18220, BV401_18225, BV401_32920, BV401_32930.
- 3-Oxoacyl-[acyl-carrier protein] <=> (3R)-3-Hydroxyacyl-[acyl-carrier protein]. (3R)-3-Hydroxyacyl-[acyl-carrier protein] + NADP+ <=> 3-Oxoacyl-[acyl-carrier protein] + NADPH + H+ (R02767, EC 1.1.1.100). Catalysed by 3-oxoacyl-[acyl-carrier protein] reductase: BV401_00610, BV401_02785, BV401_05490, BV401_06540, BV401_06990, BV401_09875, BV401_12295, BV401_12430, BV401_17100, BV401_17475, BV401_17990, BV401_18150, BV401_27220, BV401_32965, BV401_39375.
- (3R)-3-Hydroxyacyl-[acyl-carrier protein] <=> trans-2,3-Dehydroacyl-[acyl-carrier protein]. (3R)-3-Hydroxyacyl-[acyl-carrier protein] <=> trans-2,3-Dehydroacyl-[acyl-carrier protein] + H2O (R10208, EC 4.2.1.59). Catalysed by 3-hydroxyacyl-[acyl-carrier-protein] dehydratase: BV401_18155, BV401_18160, BV401_32955, BV401_32960.
- trans-2,3-Dehydroacyl-[acyl-carrier protein] <=> Acyl-[acyl-carrier protein]. Acyl-[acyl-carrier protein] + NAD+ <=> trans-2,3-Dehydroacyl-[acyl-carrier protein] + NADH + H+ (R01403, EC 1.3.1.9). Catalysed by enoyl-[acyl-carrier protein] reductase II: BV401_07990.
- trans-2,3-Dehydroacyl-[acyl-carrier protein] <=> Acyl-[acyl-carrier protein]. Acyl-[acyl-carrier protein] + NADP+ <=> trans-2,3-Dehydroacyl-[acyl-carrier protein] + NADPH + H+ (R01404, EC 1.3.1.104). Catalysed by enoyl-[acyl-carrier protein] reductase III: BV401_18195.
- Hexadecanoyl-[acp] + Malonyl-[acyl-carrier protein] => 3-Oxostearoyl-[acp]. Hexadecanoyl-[acp] + Malonyl-[acyl-carrier protein] <=> 3-Oxostearoyl-[acp] + Acyl-carrier protein + CO2 (R07762, EC 2.3.1.179). Catalysed by 3-oxoacyl-[acyl-carrier-protein] synthase II: BV401_15300, BV401_18175, BV401_18200, BV401_18205, BV401_18215, BV401_18220, BV401_18225, BV401_32920, BV401_32930.
- 3-Oxostearoyl-[acp] <=> (3R)-3-Hydroxyoctadecanoyl-[acyl-carrier protein]. 3-Oxostearoyl-[acp] + NADPH + H+ <=> (3R)-3-Hydroxyoctadecanoyl-[acyl-carrier protein] + NADP+ (R07763, EC 1.1.1.100). Catalysed by 3-oxoacyl-[acyl-carrier protein] reductase: BV401_00610, BV401_02785, BV401_05490, BV401_06540, BV401_06990, BV401_09875, BV401_12295, BV401_12430, BV401_17100, BV401_17475, BV401_17990, BV401_18150, BV401_27220, BV401_32965, BV401_39375.
- (3R)-3-Hydroxyoctadecanoyl-[acyl-carrier protein] <=> (2E)-Octadecenoyl-[acp]. (3R)-3-Hydroxyoctadecanoyl-[acyl-carrier protein] <=> (2E)-Octadecenoyl-[acp] + H2O (R07764, EC 2.3.1.-, 4.2.1.-). Catalysed by 3-hydroxyacyl-[acyl-carrier-protein] dehydratase: BV401_18155, BV401_18160, BV401_32955, BV401_32960.
- (2E)-Octadecenoyl-[acp] <=> Octadecanoyl-[acyl-carrier protein]. (2E)-Octadecenoyl-[acp] + NADH + H+ <=> Octadecanoyl-[acyl-carrier protein] + NAD+ (R07765, EC 1.3.1.9). Catalysed by enoyl-[acyl-carrier protein] reductase II: BV401_07990.
- Octadecanoyl-[acyl-carrier protein] => Oleoyl-[acyl-carrier protein]. Octadecanoyl-[acyl-carrier protein] + 2 Reduced ferredoxin + Oxygen + 2 H+ <=> Oleoyl-[acyl-carrier protein] + 2 Oxidized ferredoxin + 2 H2O (R03370, EC 1.14.19.2). Catalysed by acyl-[acyl-carrier protein] desaturase: BV401_16800.
- Hexadecanoyl-[acp] => Hexadecenoyl-[acyl-carrier protein]. Hexadecanoyl-[acp] + 2 Reduced ferredoxin + Oxygen + 2 H+ <=> Hexadecenoyl-[acyl-carrier protein] + 2 Oxidized ferredoxin + 2 H2O (R08161, EC 1.14.19.2). Catalysed by acyl-[acyl-carrier protein] desaturase: BV401_16800.
- Long-chain fatty acid => Long-chain acyl-CoA. ATP + Long-chain fatty acid + CoA <=> AMP + Diphosphate + Long-chain acyl-CoA (R00390, EC 6.2.1.3). Catalysed by long-chain-fatty-acid---CoA ligase: BV401_00480, BV401_05375, BV401_07435, BV401_07480, BV401_10050, BV401_10370, BV401_11500, BV401_13800, BV401_16370, BV401_17060, BV401_28550.

The pathway described above: Fatty acid biosynthesis - Streptomyces malaysiensis subsp. malaysiensis CGMCC0516
KEGG pathway sauo00061
Class: Metabolism > Lipid metabolism

Modules complete in this genome:
- beta-Oxidation, acyl-CoA synthesis (M00086)
- Fatty acid biosynthesis, elongation (M00083)
